Pyruvate metabolism in an organism or community that the file does not name
Subsystem of W289_S348.asm1 (Gibbons-Lab/2023_cdiff_venturelli), a genome-scale metabolic model of an organism or community that the file does not name. It holds 15 reactions and 32 genes.
The model file names no subsystems; reactions are grouped by the subsystem or pathway that their identifiers have in BiGG, VMH, KEGG or MetaCyc, so a group may be only a fragment of its pathway.

- Acetate + ATP <=> Acetyl phosphate + ADP in the cytosol. Acetate kinase (EC 2.7.2.1, 2.7.2.15), encoded by W289_S348_k141_6_117. Rhea 11352, 11353; KEGG R00315; MetaNetX MNXR95269.
- Acetate + ATP + Coenzyme A => Acetyl-CoA + AMP + Diphosphate in the cytosol. Acetyl-CoA synthetase (EC 6.2.1.1), encoded by W289_S348_k141_42_123. Rhea 23176, 23177; KEGG R00235; MetaNetX MNXR95413.
- Acetaldehyde + Coenzyme A + Nicotinamide adenine dinucleotide <=> Acetyl-CoA + H+ + Nicotinamide adenine dinucleotide - reduced in the cytosol. Acetaldehyde dehydrogenase (acetylating) (EC 1.2.1.10), encoded by W289_S348_k141_11_255 or W289_S348_k141_56_67 or W289_S348_k141_59_72 or W289_S348_k141_66_20. Rhea 23288, 23289; KEGG R00228; MetaNetX MNXR95210.
- Acetate + Succinyl-CoA <=> Acetyl-CoA + Succinate in the cytosol. Succinyl-CoA:acetate CoA transferase (EC 2.8.3.18), encoded by W289_S348_k141_34_385. Rhea 35711, 35712; KEGG R10343; MetaNetX MNXR104636.
- L-Lactate <=> D-Lactate in the cytosol. Lactate racemase (EC 5.1.2.1), encoded by W289_S348_k141_6_112. Rhea 10960, 10961; KEGG R01450; MetaNetX MNXR101281.
- D-Lactate + Nicotinamide adenine dinucleotide <=> H+ + Nicotinamide adenine dinucleotide - reduced + Pyruvate in the cytosol. D-lactate dehydrogenase (EC 1.1.1.28), encoded by W289_S348_k141_66_47. Rhea 16369, 16370; KEGG R00704; MetaNetX MNXR101037.
- D-3-Amino-isobutanoate + Pyruvate <=> 2-Methyl-3-oxopropanoate + L-Alanine in the cytosol. D3AIBT, no gene assigned.
- Coenzyme A + Pyruvate => Acetyl-CoA + Formate in the cytosol. Pyruvate formate lyase (EC 2.3.1.54), encoded by W289_S348_k141_18_109 or W289_S348_k141_18_110 or W289_S348_k141_4_136 or W289_S348_k141_4_137 or W289_S348_k141_6_60. Rhea 11844, 11845; KEGG R00212; MetaNetX MNXR102514.
- ATP [cytosol] + H2O [cytosol] + Sodium [cytosol] => ADP [cytosol] + H+ [cytosol] + Sodium [extracellular space] + Phosphate [cytosol]. Sodium transport out via ABC system (EC 3.6.3.15, 3.6.3.7), encoded by W289_S348_k141_11_38 or (W289_S348_k141_33_53 and W289_S348_k141_59_59 and W289_S348_k141_59_60 and W289_S348_k141_59_61 and W289_S348_k141_59_62 and W289_S348_k141_59_64 and W289_S348_k141_59_65). Rhea 14633, 14634; MetaNetX MNXR101802.
- H+ + Oxaloacetate => CO2 + Pyruvate in the cytosol. Oxaloacetate decarboxylase (EC 1.1.1.38, 1.1.1.40, 4.1.1.3), encoded by W289_S348_k141_69_30. Rhea 15641, 15642; KEGG R00217; MetaNetX MNXR102097.
- H2O + Methylglyoxal + Nicotinamide adenine dinucleotide => 2 H+ + Nicotinamide adenine dinucleotide - reduced + Pyruvate in the cytosol. PANO, encoded by W289_S348_k141_42_134.
- Acetaldehyde + H+ + Nicotinamide adenine dinucleotide - reduced <=> Ethanol + Nicotinamide adenine dinucleotide in the cytosol. Alcohol dehydrogenase  reverse rxn  acetaldehyde   ethanol (EC 1.1.1.1, 1.1.1.71), encoded by W289_S348_k141_60_5. Rhea 25290, 25291; KEGG R00754; MetaNetX MNXR95725.
- Ethanol + Nicotinamide adenine dinucleotide <=> Acetaldehyde + H+ + Nicotinamide adenine dinucleotide - reduced in the cytosol. Alcohol dehydrogenase (ethanol) (EC 1.1.1.1, 1.1.1.71), encoded by W289_S348_k141_59_104 or W289_S348_k141_59_205 or W289_S348_k141_59_72 or W289_S348_k141_66_20. Rhea 25290, 25291; KEGG R00754; MetaNetX MNXR95725.
- Reduced glutathione + H+ + Methylglyoxal => S-lactoyl-glutathione in the cytosol. MLG, encoded by W289_S348_k141_11_287 or W289_S348_k141_4_43 or W289_S348_k141_66_87 or W289_S348_k141_6_76.
- H2O + S-lactoyl-glutathione => Reduced glutathione + 2 H+ + D-Lactate in the cytosol. SLGH, encoded by W289_S348_k141_60_105.

Genes: W289_S348_k141_11_255, W289_S348_k141_56_67, W289_S348_k141_59_72, W289_S348_k141_66_20, W289_S348_k141_6_117, W289_S348_k141_42_123, W289_S348_k141_60_5, W289_S348_k141_59_104, W289_S348_k141_59_205, W289_S348_k141_66_47, W289_S348_k141_6_112, W289_S348_k141_11_287, W289_S348_k141_4_43, W289_S348_k141_66_87, W289_S348_k141_6_76, W289_S348_k141_11_38, W289_S348_k141_33_53, W289_S348_k141_59_59, W289_S348_k141_59_60, W289_S348_k141_59_61, W289_S348_k141_59_62, W289_S348_k141_59_64, W289_S348_k141_59_65, W289_S348_k141_69_30, W289_S348_k141_42_134, W289_S348_k141_18_109, W289_S348_k141_18_110, W289_S348_k141_4_136, W289_S348_k141_4_137, W289_S348_k141_6_60, W289_S348_k141_60_105, W289_S348_k141_34_385